SRR9221893.asm1 (Gibbons-Lab/2021_microbiome_course_data): Lysine metabolism
Organism: an organism or community that the file does not name
5 reactions and 2 genes.
The model file names no subsystems; reactions are grouped by the subsystem or pathway that their identifiers have in BiGG, VMH, KEGG or MetaCyc, so a group may be only a fragment of its pathway.

reaction | equation | compartment | EC | gene rule | PMID
DAPAT: Cadaverine aminotranferase | 1,5-Diaminopentane + 2-Oxoglutarate → L-Glutamate + H2O + H+ + Piperideine | cytosol | - | - | -
APTNAT: 5-aminopentanoate:2-oxoglutarate aminotransferase | 5-Aminopentanoate + 2-Oxoglutarate ⇌ L-Glutamate + 5-Oxopentanoate | cytosol | 2.6.1.48 | k79_63_110 | -
OXPTNDH: Glutarate-semialdehyde:NAD+ oxidoreductase | H2O + NAD+ + 5-Oxopentanoate ⇌ Glutarate + 2 H+ + NADH | cytosol | 1.2.1.20 | - | -
GLUTARH: Glutarate hydroxylase | 2-Oxoglutarate + Glutarate + O2 → (S)-2-Hydroxyglutarate + CO2 + Succinate | cytosol | - | - | -
PPRDNDH: Piperideine dehydrogenase | 2 H2O + NAD+ + Piperideine → 5-Aminopentanoate + H+ + NADH | cytosol | 1.5.1 | k79_66_69 | -

Genes: k79_63_110, k79_66_69